Vancomycin resistance - Yersinia pestis KIM10+ (biovar Mediaevalis)
KEGG pathway ypk01502
Organism: Yersinia pestis KIM10+ (biovar Mediaevalis) (Prokaryotes > Bacteria > Enterobacteria > Yersinia)
Genes are placed on KEGG's reference pathway by orthology. The organism may not use every step.
Class: Human Diseases > Drug resistance: antimicrobial

[Genes]
  ddlB (y3624): D-alanine-D-alanine ligase [K01921; EC 6.3.2.4]
  alr (y0578): alanine racemase 1 [K01775; EC 5.1.1.1]
  murF (y3630): D-alanine:D-alanine-adding enzyme [K01929; EC 6.3.2.10]
  mraY (y3629): putative phospho-N-acetylmuramoyl-pentapeptide transferase [K01000; EC 2.7.8.13]
  murG (y3626): UDP-N-acetylglucosamine:N-acetylmuramyl-(pentapeptide) pyrophosphoryl-undecaprenol N-acetylglucosamine transferase [K02563; EC 2.4.1.227]
